A KEGG organism pathway
Organism: Oryza sativa japonica (Japanese rice) (RAPDB) (Eukaryotes > Plants > Monocots > Grass family)
The steps and any description are KEGG's general ones. This genome's genes are matched to them by orthology.

## Interactions and regulation (reference wiring, genes placed by orthology)
  Os01g0866300 [YKT6]/Os01g0964000 [YKT6] activates the complex of Os01g0560200 [VTI1]/Os01g0560350 [VTI1]/Os01g0707300 [VTI1] + Os02g0119400 [SYP5]/Os08g0277900 [SYP5].
  Os03g0187700 [SFT1]/Os07g0577900 [SFT1] activates the complex of Os01g0866300 [YKT6]/Os01g0964000 [YKT6] + Os02g0126800 [GOSR1]/Os08g0440000 [GOSR1]/Os09g0416700 [GOSR1] + Os01g0179200 [STX5].
  Os02g0820700 [BET1]/Os08g0563300 [BET1] activates the complex of Os03g0655200 [GOSR2] + Os01g0179200 [STX5].

## Genes
  Os02g0209900: Syntaxin/epimorphin family protein [K08486]
  Os03g0787000: Similar to Syntaxin [K08486]
  Os06g0168500: Similar to Syntaxin-like protein (Fragment) [K08486]
  Os06g0590500: Similar to Syntaxin 121 (AtSYP121) (Syntaxin-related protein At-Syr1) [K08486]
  Os07g0164300: Syntaxin/epimorphin family protein [K08486]
  Os07g0528900: Similar to Syntaxin 132 (AtSYP132) [K08486]
  Os06g0116300: contains InterPro domain(s): IPR006011, IPR010989 [K08489]
  Os01g0179200: Syntaxin/epimorphin family protein [K08490]
  Os04g0530400: contains InterPro domain(s): IPR010989 [K08492]
  Os01g0560200: Similar to Vesicle transport v-SNARE 13 (AtVTI13) (Vesicle transport v-SNARE protein VTI13) (Vesicle soluble NSF attachment protein receptor 13) [K08493]
  Os01g0560350: Similar to Vesicle transport v-SNARE 13 (AtVTI13) (Vesicle transport v-SNARE protein VTI13) (Vesicle soluble NSF attachment protein receptor 13) [K08493]
  Os01g0707300: Similar to Vesicle transport v-SNARE 13 (AtVTI13) (Vesicle transport v-SNARE protein VTI13) (Vesicle soluble NSF attachment protein receptor 13) [K08493]
  Os02g0126800: Similar to Golgi SNARE 12 protein (AtGOS12) (Golgi SNAP receptor complex member 1-2) [K08495]
  Os08g0440000: Vesicle transport v-SNARE family protein [K08495]
  Os09g0416700: Vesicle transport v-SNARE family protein [K08495]
  Os03g0655200: Similar to Membrin 11 (AtMEMB11) (Golgi SNAP receptor complex member 2-1) (27 kDa Golgi SNARE protein) [K08496]
  Os02g0658900: Sec20 family protein [K08497]
  Os01g0963300: Similar to Syntaxin 61 (AtSYP61) (Osmotic stess-sensitive mutant 1) [K08500]
  Os11g0168100: Similar to Syntaxin 61 (AtSYP61) (Osmotic stess-sensitive mutant 1) [K08500]
  Os02g0119400: Similar to Syntaxin 52 (AtSYP52) [K08503]
  Os08g0277900: Similar to Syntaxin 52 (AtSYP52) [K08503]
  Os02g0820700: Similar to Bet1-like SNARE 1-1 (AtBET11) (Bet1/Sft1-like SNARE 14a) (AtBS14a) [K08504]
  Os08g0563300: Similar to Bet1-like SNARE 1-1 (AtBET11) (Bet1/Sft1-like SNARE 14a) (AtBS14a) [K08504]
  Os03g0187700: Target SNARE coiled-coil region domain containing protein [K08505]
  Os07g0577900: Target SNARE coiled-coil region domain containing protein [K08505]
  Os05g0553700: Similar to Syntaxin 71 (AtSYP71) [K08506]
  Os09g0359700: Target SNARE coiled-coil region domain containing protein [K08506]
  Os02g0306100: Conserved hypothetical protein [K08507]
  Os08g0533700: Conserved hypothetical protein [K08507]
  Os08g0535000: Conserved hypothetical protein [K08507]
  Os02g0803600: Longin-like domain containing protein [K08515]
  Os03g0165800: Similar to Vesicle-associated membrane protein 725 (AtVAMP725) [K08515]
  Os03g0803000: Longin domain containing protein [K08515]
  Os06g0174400: Similar to Vesicle-associated membrane protein 712 (AtVAMP712) [K08515]
  Os07g0194000: Similar to Vesicle-associated membrane protein 725 (AtVAMP725) [K08515]
  Os07g0249200: Similar to Vesicle-associated membrane protein 724 (AtVAMP724) (SYBL1-like protein) [K08515]
  Os08g0558600: Longin domain containing protein [K08515]
  Os10g0154000: Similar to Vesicle-associated membrane protein 714 (AtVAMP714) [K08515]
  Os12g0639800: Similar to Vesicle-associated membrane protein 722 (AtVAMP722) (Synaptobrevin- related protein 1) [K08515]
  Os01g0866300: Similar to VAMP-like protein YKT61 (AtYKT61) (Geranylgeranylated protein 1) (AtGP1) [K08516]
  Os01g0964000: Similar to VAMP-like protein YKT61 (AtYKT61) (Geranylgeranylated protein 1) (AtGP1) [K08516]

The pathway described above: SNARE interactions in vesicular transport - Oryza sativa japonica (Japanese rice) (RAPDB)
KEGG pathway dosa04130
Class: Genetic Information Processing > Folding, sorting and degradation
